A KEGG organism pathway
Organism: Bartonella sp. Raccoon60 (Prokaryotes > Bacteria > Alphaproteobacteria > Bartonella)
The steps and any description are KEGG's general ones. This genome's genes are matched to them by orthology.

Reaction sequence 1:
1. UDP => dUDP. dUDP + Thioredoxin disulfide + H2O <=> Thioredoxin + UDP (R02018, EC 1.17.4.1). Catalysed by ribonucleoside-diphosphate reductase alpha chain: Bra60_002180; ribonucleoside-diphosphate reductase beta chain: Bra60_002190.
2. dUDP <=> dUTP. ATP + dUDP <=> ADP + dUTP (R02331, EC 2.7.4.6). Catalysed by nucleoside-diphosphate kinase: Bra60_007870.
3. dUTP => dUMP. dUTP + H2O <=> dUMP + Diphosphate (R02100, EC 3.6.1.23). Catalysed by dUTP diphosphatase: Bra60_011900.
4. dUMP => dTMP. dUMP + 5,10-Methylenetetrahydrofolate <=> Dihydrofolate + dTMP (R02101, EC 2.1.1.45). Catalysed by thymidylate synthase: Bra60_003180.
5. dTMP => dTDP. ATP + dTMP <=> ADP + dTDP (R02094, EC 2.7.4.9). Catalysed by dTMP kinase: Bra60_006380.
6. dTDP <=> dTTP. ATP + dTDP <=> ADP + dTTP (R02093, EC 2.7.4.6). Catalysed by nucleoside-diphosphate kinase: Bra60_007870.

Reaction sequence 2:
1. UMP <=> UDP. ATP + UMP <=> ADP + UDP (R00158, EC 2.7.4.22). Catalysed by uridylate kinase: Bra60_004730.
2. UDP <=> UTP. ATP + UDP <=> ADP + UTP (R00156, EC 2.7.4.6). Catalysed by nucleoside-diphosphate kinase: Bra60_007870.
3. UTP => CTP. ATP + UTP + Ammonia <=> ADP + Orthophosphate + CTP (R00571, EC 6.3.4.2). Catalysed by CTP synthase: Bra60_007710. Alternatively: ATP + UTP + L-Glutamine + H2O <=> ADP + Orthophosphate + CTP + L-Glutamate (R00573, EC 6.3.4.2). Catalysed by CTP synthase: Bra60_007710.
4. CTP <=> CDP. ATP + CDP <=> ADP + CTP (R00570, EC 2.7.4.6). Catalysed by nucleoside-diphosphate kinase: Bra60_007870.

Reaction sequence 3:
1. ADP => dADP. dADP + Thioredoxin disulfide + H2O <=> Thioredoxin + ADP (R02017, EC 1.17.4.1). Catalysed by ribonucleoside-diphosphate reductase alpha chain: Bra60_002180; ribonucleoside-diphosphate reductase beta chain: Bra60_002190.
2. dADP => dATP. ATP + dADP <=> ADP + dATP (R01137, EC 2.7.4.6). Catalysed by nucleoside-diphosphate kinase: Bra60_007870.
3. New starting compound: GDP => dGDP. dGDP + Thioredoxin disulfide + H2O <=> GDP + Thioredoxin (R02019, EC 1.17.4.1). Catalysed by ribonucleoside-diphosphate reductase alpha chain: Bra60_002180; ribonucleoside-diphosphate reductase beta chain: Bra60_002190.
4. dGDP => dGTP. ATP + dGDP <=> ADP + dGTP (R01857, EC 2.7.4.6). Catalysed by nucleoside-diphosphate kinase: Bra60_007870.
5. New starting compound: CDP => dCDP. dCDP + Thioredoxin disulfide + H2O <=> Thioredoxin + CDP (R02024, EC 1.17.4.1). Catalysed by ribonucleoside-diphosphate reductase alpha chain: Bra60_002180; ribonucleoside-diphosphate reductase beta chain: Bra60_002190.
6. dCDP <=> dCTP. ATP + dCDP <=> ADP + dCTP (R02326, EC 2.7.4.6). Catalysed by nucleoside-diphosphate kinase: Bra60_007870.
7. New starting compound: UDP => dUDP. Reaction R02018 (Bra60_002180, Bra60_002190), as in step 1 of reaction sequence 1.
8. dUDP <=> dUTP. Reaction R02331 (Bra60_007870), as in step 2 of reaction sequence 1.

Reaction sequence 4:
1. L-Glutamine => Carbamoyl phosphate. 2 ATP + L-Glutamine + HCO3- + H2O <=> 2 ADP + Orthophosphate + L-Glutamate + Carbamoyl phosphate (R00575, EC 6.3.5.5). Catalysed by carbamoyl-phosphate synthase large subunit: Bra60_009930; carbamoyl-phosphate synthase small subunit: Bra60_009920.
2. Carbamoyl phosphate => N-Carbamoyl-L-aspartate. Carbamoyl phosphate + L-Aspartate <=> Orthophosphate + N-Carbamoyl-L-aspartate (R01397, EC 2.1.3.2). Catalysed by aspartate carbamoyltransferase catalytic subunit: Bra60_005650.
3. N-Carbamoyl-L-aspartate <=> (S)-Dihydroorotate. (S)-Dihydroorotate + H2O <=> N-Carbamoyl-L-aspartate (R01993, EC 3.5.2.3). Catalysed by dihydroorotase: Bra60_005640, Bra60_008270.
4. (S)-Dihydroorotate <=> Orotate. (S)-Dihydroorotate + Quinone <=> Orotate + Hydroquinone (R01868, EC 1.3.5.2). Catalysed by dihydroorotate dehydrogenase: Bra60_001080.
5. Orotate + 5-Phospho-alpha-D-ribose 1-diphosphate <=> Orotidine 5'-phosphate. Orotidine 5'-phosphate + Diphosphate <=> Orotate + 5-Phospho-alpha-D-ribose 1-diphosphate (R01870, EC 2.4.2.10). Catalysed by orotate phosphoribosyltransferase: Bra60_008380.
6. Orotidine 5'-phosphate => UMP. Orotidine 5'-phosphate <=> UMP + CO2 (R00965, EC 4.1.1.23). Catalysed by orotidine-5'-phosphate decarboxylase: Bra60_010600.

Further reactions:
- dUMP => dUDP. ATP + dUMP <=> ADP + dUDP (R02098, EC 2.7.4.9). Catalysed by dTMP kinase: Bra60_006380.
- dUMP => Deoxyuridine. dUMP + H2O <=> Deoxyuridine + Orthophosphate (R02102, EC 3.1.3.89). Catalysed by 5'-nucleotidase: Bra60_008290.
- dTMP => Thymidine. dTMP + H2O <=> Thymidine + Orthophosphate (R01569, EC 3.1.3.89). Catalysed by 5'-nucleotidase: Bra60_008290.
- dTTP => dTMP. dTTP + H2O <=> dTMP + Diphosphate (R11323, EC 3.6.1.9, 3.6.1.-). Catalysed by nucleoside triphosphate diphosphatase: Bra60_005150; nucleoside triphosphate pyrophosphatase: Bra60_011670, Bra60_013500.
- UTP => UMP. UTP + H2O <=> UMP + Diphosphate (R00662, EC 3.6.1.9, 3.6.1.-). Catalysed by nucleoside triphosphate diphosphatase: Bra60_005150; nucleoside triphosphate pyrophosphatase: Bra60_011670, Bra60_013500.
- CTP => CMP. CTP + H2O <=> CMP + Diphosphate (R00515, EC 3.6.1.9, 3.6.1.-). Catalysed by nucleoside triphosphate diphosphatase: Bra60_005150; nucleoside triphosphate pyrophosphatase: Bra60_011670, Bra60_013500.
- CMP <=> CDP. ATP + CMP <=> ADP + CDP (R00512, EC 2.7.4.25). Catalysed by CMP/dCMP kinase: Bra60_014360.
- dCMP => Deoxycytidine. dCMP + H2O <=> Deoxycytidine + Orthophosphate (R01664, EC 3.1.3.89). Catalysed by 5'-nucleotidase: Bra60_008290.
- dCMP <=> dCDP. ATP + dCMP <=> ADP + dCDP (R01665, EC 2.7.4.25). Catalysed by CMP/dCMP kinase: Bra60_014360.
- 2'-Deoxy-5-hydroxymethylcytidine-5'-diphosphate => 2'-Deoxy-5-hydroxymethylcytidine-5'-triphosphate. 2'-Deoxy-5-hydroxymethylcytidine-5'-diphosphate + ATP <=> 2'-Deoxy-5-hydroxymethylcytidine-5'-triphosphate + ADP (R00139, EC 2.7.4.6). Catalysed by nucleoside-diphosphate kinase: Bra60_007870.
- dCTP => dUTP. dCTP + H2O <=> dUTP + Ammonia (R02325, EC 3.5.4.13). Catalysed by dCTP deaminase: Bra60_000840.
- 2',3'-Cyclic UMP => 3'-UMP. 2',3'-Cyclic UMP + H2O <=> 3'-UMP (R03538, EC 3.1.4.16). Catalysed by 2',3'-cyclic-nucleotide 2'-phosphodiesterase: Bra60_011750.
- 2',3'-Cyclic CMP => 3'-CMP. 2',3'-Cyclic CMP + H2O <=> 3'-CMP (R03929, EC 3.1.4.16). Catalysed by 2',3'-cyclic-nucleotide 2'-phosphodiesterase: Bra60_011750.

This pathway is Pyrimidine metabolism - Bartonella sp. Raccoon60.
KEGG pathway barr00240
Class: Metabolism > Nucleotide metabolism

Modules complete in this genome:
- Pyrimidine ribonucleotide biosynthesis, UMP => UDP/UTP,CDP/CTP (M00052)
- Deoxyribonucleotide biosynthesis, ADP/GDP/CDP/UDP => dATP/dGTP/dCTP/dUTP (M00053)
- Pyrimidine deoxyribonucleotide biosynthesis, UDP => dTTP (M00938)
